AGORA2 Staphylococcus aureus subsp aureus LGA251: Inositol phosphate metabolism
Organism: Staphylococcus aureus subsp aureus LGA251
3 reactions and 1 gene.

1. Myo-Inositol 1-Phosphatase, EC 3.1.3.25
   H2O + 1D-myo-inositol 1-phosphate(2-) → myo-inositol + phosphate  (cytosol)
   Genes: SARLGA251_RS05500

2. Myo-Inositol 3-Phosphatase, EC 3.1.3.25
   H2O + 1D-myo-inositol 3-phosphate(2-) → myo-inositol + phosphate  (cytosol)
   Genes: SARLGA251_RS05500

3. Myo-Inositol 4-Phosphatase, EC 3.1.3.25
   H2O + 1D-myo-inositol 4-phosphate(2-) → myo-inositol + phosphate  (cytosol)
   Genes: SARLGA251_RS05500